MetaCyc:L-proline biosynthesis III (from L-ornithine) in an organism or community that the file does not name
Subsystem of Model Exported from COBRA Toolbox (emilpaulitz/PCM), a genome-scale metabolic model of an organism or community that the file does not name. It holds 4 reactions.

reaction | equation | compartment | EC | gene rule | PMID
R00667: L-ornithine:2-oxo-acid aminotransferase | alpha-Ketoglutarate, 2-Oxoglutarate + L-Ornithine + H+, proton + 0.44804 prot_standard => Glutamate + L-glutamic | chloroplast | 2.6.1.13 | - | -
R00667_REV: L-ornithine:2-oxo-acid aminotransferase (reversible) | Glutamate + L-glutamic + 0.44804 prot_standard => alpha-Ketoglutarate, 2-Oxoglutarate + L-Ornithine + H+, proton | chloroplast | 2.6.1.13 | - | -
R03314_REV: (spontaneous) (reversible) | H2O, water + H+, proton + (S)-1-pyrroline-5-carboxylate => L-glutamic | chloroplast | - | - | -
R03314: (spontaneous) | L-glutamic => H2O, water + H+, proton + (S)-1-pyrroline-5-carboxylate | chloroplast | - | - | -